A KEGG organism pathway
Organism: Bizionia sp. M204 (Prokaryotes > Bacteria > Bacteroidota > Bizionia) (part 3 of 6)
Genes are placed on KEGG's reference pathway by orthology. The organism may not use every step.

## Reaction sequence 35 (genes listed for only part of it)
(1) alpha-D-Glucose <=> alpha-D-Glucose 6-phosphate. Reaction R01786 or R02189 or R09085. No gene is listed for this step.
(2) alpha-D-Glucose 6-phosphate <=> D-Fructose 6-phosphate (R13199, EC 5.3.1.9). Catalysed by glucose-6-phosphate isomerase: GMA17_11885.
(3) D-Fructose 6-phosphate <=> D-Fructose 1,6-bisphosphate. ATP + D-Fructose 6-phosphate <=> ADP + D-Fructose 1,6-bisphosphate (R00756, EC 2.7.1.11). Catalysed by 6-phosphofructokinase 1: pfkA (GMA17_03985), GMA17_05960.
(4) D-Fructose 1,6-bisphosphate <=> Glycerone phosphate + D-Glyceraldehyde 3-phosphate. Reaction R01068 (fbaA, GMA17_05945), as in step 7 of reaction sequence 6.
(5) Glycerone phosphate <=> D-Glyceraldehyde 3-phosphate. Reaction R01015 (GMA17_01410), as in step 6 of reaction sequence 6.
(6) D-Glyceraldehyde 3-phosphate <=> 3-Phospho-D-glyceroyl phosphate. Reaction R01061 (GMA17_02295, gap, GMA17_05940), as in step 5 of reaction sequence 6. Alternatively: Reaction R01063 (GMA17_05940), as in step 5 of reaction sequence 6.
(7) 3-Phospho-D-glyceroyl phosphate <=> 3-Phospho-D-glycerate. Reaction R01512 (pgk), as in step 4 of reaction sequence 6.
(8) 3-Phospho-D-glycerate <=> 2-Phospho-D-glycerate. Reaction R01518 (GMA17_09880), as in step 3 of reaction sequence 6.
(9) 2-Phospho-D-glycerate <=> Phosphoenolpyruvate. Reaction R00658 (GMA17_00855), as in step 2 of reaction sequence 6.
(10) Phosphoenolpyruvate <=> Pyruvate. ATP + Pyruvate <=> ADP + Phosphoenolpyruvate (R00200, EC 2.7.1.40). Catalysed by pyruvate kinase: pyk (GMA17_13550).

## Reaction sequence 36 (genes listed for only part of it)
(1) L-Aspartate <=> 4-Phospho-L-aspartate. Reaction R00480 (GMA17_14205, thrA), as in step 1 of reaction sequence 7.
(2) 4-Phospho-L-aspartate <=> L-Aspartate 4-semialdehyde. Reaction R02291 (GMA17_13340), as in step 2 of reaction sequence 7.
(3) L-Aspartate 4-semialdehyde <=> (2S,4S)-4-Hydroxy-2,3,4,5-tetrahydrodipicolinate. Reaction R10147 (GMA17_02415), as in step 3 of reaction sequence 7.
(4) (2S,4S)-4-Hydroxy-2,3,4,5-tetrahydrodipicolinate <=> 2,3,4,5-Tetrahydrodipicolinate. Reaction R04198 (dapB), as in step 4 of reaction sequence 7. Alternatively: Reaction R04199 (dapB), as in step 4 of reaction sequence 7.
(5) 2,3,4,5-Tetrahydrodipicolinate <=> N-Succinyl-2-L-amino-6-oxoheptanedioate. Succinyl-CoA + 2,3,4,5-Tetrahydrodipicolinate + H2O <=> CoA + N-Succinyl-2-L-amino-6-oxoheptanedioate (R04365, EC 2.3.1.117). Catalysed by 2,3,4,5-tetrahydropyridine-2,6-dicarboxylate N-succinyltransferase: GMA17_01950.
(6) N-Succinyl-2-L-amino-6-oxoheptanedioate <=> N-Succinyl-LL-2,6-diaminoheptanedioate. N-Succinyl-LL-2,6-diaminoheptanedioate + 2-Oxoglutarate <=> N-Succinyl-2-L-amino-6-oxoheptanedioate + L-Glutamate (R04475, EC 2.6.1.17). Catalysed by acetylornithine/N-succinyldiaminopimelate aminotransferase: GMA17_02010.
(7) N-Succinyl-LL-2,6-diaminoheptanedioate <=> LL-2,6-Diaminoheptanedioate. Reaction R02734. No gene is listed for this step.
(8) LL-2,6-Diaminoheptanedioate <=> meso-2,6-Diaminoheptanedioate. Reaction R02735 (GMA17_02305), as in step 6 of reaction sequence 7.
(9) meso-2,6-Diaminoheptanedioate <=> L-Lysine. Reaction R00451 (lysA), as in step 7 of reaction sequence 7.

## Reaction sequence 37 (genes listed for only part of it)
(1) GTP <=> 2,5-Diamino-6-(5-phospho-D-ribosylamino)pyrimidin-4(3H)-one. GTP + 4 H2O <=> Formate + 2,5-Diamino-6-(5-phospho-D-ribosylamino)pyrimidin-4(3H)-one + 2 Orthophosphate (R00425, EC 3.5.4.25). Catalysed by 3,4-dihydroxy 2-butanone 4-phosphate synthase / GTP cyclohydrolase II: ribB (GMA17_05625).
(2) 2,5-Diamino-6-(5-phospho-D-ribosylamino)pyrimidin-4(3H)-one <=> 5-Amino-6-(5'-phosphoribosylamino)uracil. 2,5-Diamino-6-(5-phospho-D-ribosylamino)pyrimidin-4(3H)-one + H2O <=> 5-Amino-6-(5'-phosphoribosylamino)uracil + Ammonia (R03459, EC 3.5.4.26). Catalysed by diaminohydroxyphosphoribosylaminopyrimidine deaminase / 5-amino-6-(5-phosphoribosylamino)uracil reductase: ribD (GMA17_02370).
(3) 5-Amino-6-(5'-phosphoribosylamino)uracil <=> 5-Amino-6-(5'-phospho-D-ribitylamino)uracil. 5-Amino-6-(5'-phospho-D-ribitylamino)uracil + NADP+ <=> 5-Amino-6-(5'-phosphoribosylamino)uracil + NADPH + H+ (R03458, EC 1.1.1.193). Catalysed by diaminohydroxyphosphoribosylaminopyrimidine deaminase / 5-amino-6-(5-phosphoribosylamino)uracil reductase: ribD.
(4) 5-Amino-6-(5'-phospho-D-ribitylamino)uracil <=> 5-Amino-6-(1-D-ribitylamino)uracil. Reaction R07280. No gene is listed for this step.
(5) New starting compound: D-Ribulose 5-phosphate <=> L-3,4-Dihydroxybutan-2-one 4-phosphate. D-Ribulose 5-phosphate <=> L-3,4-Dihydroxybutan-2-one 4-phosphate + Formate (R07281, EC 4.1.99.12). Catalysed by 3,4-dihydroxy 2-butanone 4-phosphate synthase / GTP cyclohydrolase II: ribB.
(6) 5-Amino-6-(1-D-ribitylamino)uracil + L-3,4-Dihydroxybutan-2-one 4-phosphate <=> 6,7-Dimethyl-8-(D-ribityl)lumazine. 5-Amino-6-(1-D-ribitylamino)uracil + L-3,4-Dihydroxybutan-2-one 4-phosphate <=> 6,7-Dimethyl-8-(D-ribityl)lumazine + 2 H2O + Orthophosphate (R04457, EC 2.5.1.78). Catalysed by 6,7-dimethyl-8-ribityllumazine synthase: GMA17_07675.
(7) 6,7-Dimethyl-8-(D-ribityl)lumazine <=> Riboflavin. 2 6,7-Dimethyl-8-(D-ribityl)lumazine <=> Riboflavin + 5-Amino-6-(1-D-ribitylamino)uracil (R00066, EC 2.5.1.9). Catalysed by riboflavin synthase: GMA17_13270.
(8) Riboflavin <=> FMN. ATP + Riboflavin <=> ADP + FMN (R00549, EC 2.7.1.26). Catalysed by riboflavin kinase / FMN adenylyltransferase: GMA17_14265.
(9) FMN <=> FAD. ATP + FMN <=> Diphosphate + FAD (R00161, EC 2.7.7.2). Catalysed by riboflavin kinase / FMN adenylyltransferase: GMA17_14265.

## Reaction sequence 38 (genes listed for only part of it)
(1) UDP-N-acetyl-alpha-D-glucosamine <=> UDP-3-O-(3-hydroxytetradecanoyl)-N-acetylglucosamine. (3R)-3-Hydroxytetradecanoyl-[acyl-carrier protein] + UDP-N-acetyl-alpha-D-glucosamine <=> Acyl-carrier protein + UDP-3-O-(3-hydroxytetradecanoyl)-N-acetylglucosamine (R04567, EC 2.3.1.129). Catalysed by UDP-N-acetylglucosamine acyltransferase: lpxA (GMA17_04420).
(2) UDP-3-O-(3-hydroxytetradecanoyl)-N-acetylglucosamine <=> UDP-3-O-(3-hydroxytetradecanoyl)-D-glucosamine. Reaction R04587. No gene is listed for this step.
(3) UDP-3-O-(3-hydroxytetradecanoyl)-D-glucosamine <=> UDP-2,3-bis(3-hydroxytetradecanoyl)glucosamine. UDP-3-O-(3-hydroxytetradecanoyl)-D-glucosamine + (3R)-3-Hydroxytetradecanoyl-[acyl-carrier protein] <=> UDP-2,3-bis(3-hydroxytetradecanoyl)glucosamine + Acyl-carrier protein (R04550, EC 2.3.1.191). Catalysed by UDP-3-O-[3-hydroxymyristoyl] glucosamine N-acyltransferase: lpxD (GMA17_04410), GMA17_04430.
(4) UDP-2,3-bis(3-hydroxytetradecanoyl)glucosamine <=> Lipid X. UDP-2,3-bis(3-hydroxytetradecanoyl)glucosamine + H2O <=> UMP + Lipid X (R04549, EC 3.6.1.54). Catalysed by UDP-2,3-diacylglucosamine hydrolase: GMA17_13425.
(5) UDP-2,3-bis(3-hydroxytetradecanoyl)glucosamine + Lipid X <=> Lipid A disaccharide. UDP-2,3-bis(3-hydroxytetradecanoyl)glucosamine + Lipid X <=> UDP + Lipid A disaccharide (R04606, EC 2.4.1.182). Catalysed by lipid-A-disaccharide synthase: lpxB (GMA17_10470).
(6) Lipid A disaccharide <=> 2,3,2'3'-Tetrakis(3-hydroxytetradecanoyl)-D-glucosaminyl-1,6-beta-D-glucosamine 1,4'-bisphosphate. ATP + Lipid A disaccharide <=> ADP + 2,3,2'3'-Tetrakis(3-hydroxytetradecanoyl)-D-glucosaminyl-1,6-beta-D-glucosamine 1,4'-bisphosphate (R04657, EC 2.7.1.130). Catalysed by tetraacyldisaccharide 4'-kinase: lpxK (GMA17_09740).
(7) 2,3,2'3'-Tetrakis(3-hydroxytetradecanoyl)-D-glucosaminyl-1,6-beta-D-glucosamine 1,4'-bisphosphate <=> 3-Deoxy-D-manno-octulosonyl-lipid IV(A). 2,3,2'3'-Tetrakis(3-hydroxytetradecanoyl)-D-glucosaminyl-1,6-beta-D-glucosamine 1,4'-bisphosphate + CMP-3-deoxy-D-manno-octulosonate <=> 3-Deoxy-D-manno-octulosonyl-lipid IV(A) + CMP (R04658, EC 2.4.99.12). Catalysed by 3-deoxy-D-manno-octulosonic-acid transferase: GMA17_00010.
(8) 3-Deoxy-D-manno-octulosonyl-lipid IV(A) <=> KDO2-lipid IVA. 3-Deoxy-D-manno-octulosonyl-lipid IV(A) + CMP-3-deoxy-D-manno-octulosonate <=> KDO2-lipid IVA + CMP (R05074, EC 2.4.99.13). Catalysed by 3-deoxy-D-manno-octulosonic-acid transferase: GMA17_00010.
(9) KDO2-lipid IVA <=> Lauroyl-KDO2-lipid IV(A). Dodecanoyl-[acyl-carrier protein] + KDO2-lipid IVA <=> Lauroyl-KDO2-lipid IV(A) + Acyl-carrier protein (R05146, EC 2.3.1.241). Catalysed by Kdo2-lipid IVA lauroyltransferase/acyltransferase: GMA17_02875.
(10) Lauroyl-KDO2-lipid IV(A) <=> KDO2-lipid A. Reaction R05075. No gene is listed for this step.

## Reaction sequence 39 (genes listed for only part of it)
(1) Chorismate <=> Isochorismate (R01717, EC 5.4.4.2). Catalysed by isochorismate synthase: GMA17_05375.
(2) Isochorismate <=> 2-Succinyl-5-enolpyruvyl-6-hydroxy-3-cyclohexene-1-carboxylate. Isochorismate + 2-Oxoglutarate <=> 2-Succinyl-5-enolpyruvyl-6-hydroxy-3-cyclohexene-1-carboxylate + CO2 (R08165, EC 2.2.1.9). Catalysed by 2-succinyl-5-enolpyruvyl-6-hydroxy-3-cyclohexene-1-carboxylate synthase: GMA17_05370.
(3) 2-Succinyl-5-enolpyruvyl-6-hydroxy-3-cyclohexene-1-carboxylate <=> (1R,6R)-6-Hydroxy-2-succinylcyclohexa-2,4-diene-1-carboxylate. Reaction R08166. No gene is listed for this step.
(4) (1R,6R)-6-Hydroxy-2-succinylcyclohexa-2,4-diene-1-carboxylate <=> 2-Succinylbenzoate. 2-Succinylbenzoate + H2O <=> (1R,6R)-6-Hydroxy-2-succinylcyclohexa-2,4-diene-1-carboxylate (R04031, EC 4.2.1.113). Catalysed by o-succinylbenzoate synthase: GMA17_05320.
(5) 2-Succinylbenzoate <=> 2-Succinylbenzoyl-CoA. ATP + 2-Succinylbenzoate + CoA <=> AMP + Diphosphate + 2-Succinylbenzoyl-CoA (R04030, EC 6.2.1.26). Catalysed by o-succinylbenzoate---CoA ligase: GMA17_05310.
(6) 2-Succinylbenzoyl-CoA <=> 1,4-Dihydroxy-2-naphthoyl-CoA. 2-Succinylbenzoyl-CoA <=> 1,4-Dihydroxy-2-naphthoyl-CoA + H2O (R07263, EC 4.1.3.36). Catalysed by naphthoate synthase: GMA17_05350.
(7) 1,4-Dihydroxy-2-naphthoyl-CoA <=> 1,4-Dihydroxy-2-naphthoate. 1,4-Dihydroxy-2-naphthoyl-CoA + H2O <=> 1,4-Dihydroxy-2-naphthoate + CoA (R07262, EC 3.1.2.28). Catalysed by 1,4-dihydroxy-2-naphthoyl-CoA hydrolase: GMA17_05380.
(8) 1,4-Dihydroxy-2-naphthoate + all-trans-Polyprenyl diphosphate <=> Demethylmenaquinol. all-trans-Polyprenyl diphosphate + 1,4-Dihydroxy-2-naphthoate <=> Demethylmenaquinol + Diphosphate + CO2 (R10757, EC 2.5.1.74). Catalysed by 1,4-dihydroxy-2-naphthoate polyprenyltransferase: menA (GMA17_05345).
(9) Demethylmenaquinol <=> Menaquinol. Demethylmenaquinol + S-Adenosyl-L-methionine <=> Menaquinol + S-Adenosyl-L-homocysteine (R09736, EC 2.1.1.163). Catalysed by demethylmenaquinone methyltransferase / 2-methoxy-6-polyprenyl-1,4-benzoquinol methylase: ubiE (GMA17_10005).

## Reaction sequence 40 (genes listed for only part of it)
(1) Malonyl-[acyl-carrier protein] <=> Malonyl-[acp] methyl ester. Reaction R09543. No gene is listed for this step.
(2) Malonyl-[acp] methyl ester <=> 3-Ketoglutaryl-[acp] methyl ester. Malonyl-[acp] methyl ester + Malonyl-[acyl-carrier protein] <=> 3-Ketoglutaryl-[acp] methyl ester + CO2 + Acyl-carrier protein (R10115, EC 2.3.1.179, 2.3.1.41). Catalysed by 3-oxoacyl-[acyl-carrier-protein] synthase I: GMA17_13850, GMA17_13870, GMA17_13930; 3-oxoacyl-[acyl-carrier-protein] synthase II: fabF.
(3) 3-Ketoglutaryl-[acp] methyl ester <=> 3-Hydroxyglutaryl-[acp] methyl ester. 3-Ketoglutaryl-[acp] methyl ester + NADPH + H+ <=> 3-Hydroxyglutaryl-[acp] methyl ester + NADP+ (R10116, EC 1.1.1.100). Catalysed by 3-oxoacyl-[acyl-carrier protein] reductase: fabG, GMA17_09790.
(4) 3-Hydroxyglutaryl-[acp] methyl ester <=> Enoylglutaryl-[acp] methyl ester. 3-Hydroxyglutaryl-[acp] methyl ester <=> Enoylglutaryl-[acp] methyl ester + H2O (R10117, EC 4.2.1.59). Catalysed by 3-hydroxyacyl-[acyl-carrier-protein] dehydratase: GMA17_13820.
(5) Enoylglutaryl-[acp] methyl ester <=> Glutaryl-[acp] methyl ester. Enoylglutaryl-[acp] methyl ester + NADPH + H+ <=> Glutaryl-[acp] methyl ester + NADP+ (R10118, EC 1.3.1.10). Catalysed by enoyl-[acyl-carrier protein] reductase I: GMA17_02445.
(6) Glutaryl-[acp] methyl ester <=> 3-Ketopimeloyl-[acp] methyl ester. Glutaryl-[acp] methyl ester + Malonyl-[acyl-carrier protein] <=> 3-Ketopimeloyl-[acp] methyl ester + CO2 + Acyl-carrier protein (R10119, EC 2.3.1.179, 2.3.1.41). Catalysed by 3-oxoacyl-[acyl-carrier-protein] synthase I: GMA17_13850, GMA17_13870, GMA17_13930; 3-oxoacyl-[acyl-carrier-protein] synthase II: fabF.
(7) 3-Ketopimeloyl-[acp] methyl ester <=> 3-Hydroxypimeloyl-[acp] methyl ester. 3-Ketopimeloyl-[acp] methyl ester + NADPH + H+ <=> 3-Hydroxypimeloyl-[acp] methyl ester + NADP+ (R10120, EC 1.1.1.100). Catalysed by 3-oxoacyl-[acyl-carrier protein] reductase: fabG, GMA17_09790.
(8) 3-Hydroxypimeloyl-[acp] methyl ester <=> Enoylpimeloyl-[acp] methyl ester. 3-Hydroxypimeloyl-[acp] methyl ester <=> Enoylpimeloyl-[acp] methyl ester + H2O (R10121, EC 4.2.1.59). Catalysed by 3-hydroxyacyl-[acyl-carrier-protein] dehydratase: GMA17_13820.
(9) Enoylpimeloyl-[acp] methyl ester <=> Pimeloyl-[acyl-carrier protein] methyl ester. Enoylpimeloyl-[acp] methyl ester + NADPH + H+ <=> Pimeloyl-[acyl-carrier protein] methyl ester + NADP+ (R10122, EC 1.3.1.10). Catalysed by enoyl-[acyl-carrier protein] reductase I: GMA17_02445.
(10) Pimeloyl-[acyl-carrier protein] methyl ester <=> Pimeloyl-[acyl-carrier protein]. Reaction R09725. No gene is listed for this step.

## Reaction sequence 41 (genes listed for only part of it)
(1) Phenylacetic acid <=> Phenylacetyl-CoA. ATP + Phenylacetic acid + CoA <=> AMP + Diphosphate + Phenylacetyl-CoA (R02539, EC 6.2.1.30). Catalysed by phenylacetate-CoA ligase: GMA17_13785.
(2) Phenylacetyl-CoA <=> 2-(1,2-Epoxy-1,2-dihydrophenyl)acetyl-CoA. Phenylacetyl-CoA + Oxygen + NADPH + H+ <=> 2-(1,2-Epoxy-1,2-dihydrophenyl)acetyl-CoA + H2O + NADP+ (R09838, EC 1.14.13.149). Catalysed by ring-1,2-phenylacetyl-CoA epoxidase subunit PaaA: paaA (GMA17_09445); ring-1,2-phenylacetyl-CoA epoxidase subunit PaaB: GMA17_09440; ring-1,2-phenylacetyl-CoA epoxidase subunit PaaC: paaC (GMA17_09435); ring-1,2-phenylacetyl-CoA epoxidase subunit PaaD: paaJ (GMA17_09430); ring-1,2-phenylacetyl-CoA epoxidase subunit PaaE: paaK (GMA17_09450), GMA17_12705.
(3) 2-(1,2-Epoxy-1,2-dihydrophenyl)acetyl-CoA <=> 2-Oxepin-2(3H)-ylideneacetyl-CoA (R09837, EC 5.3.3.18). Catalysed by 2-(1,2-epoxy-1,2-dihydrophenyl)acetyl-CoA isomerase: GMA17_09425.
(4) 2-Oxepin-2(3H)-ylideneacetyl-CoA <=> 3-Oxo-5,6-dehydrosuberyl-CoA semialdehyde. 2-Oxepin-2(3H)-ylideneacetyl-CoA + H2O <=> 3-Oxo-5,6-dehydrosuberyl-CoA semialdehyde (R09836, EC 3.3.2.12). Catalysed by oxepin-CoA hydrolase / 3-oxo-5,6-dehydrosuberyl-CoA semialdehyde dehydrogenase: paaZ (GMA17_09390).
(5) 3-Oxo-5,6-dehydrosuberyl-CoA semialdehyde <=> 3-Oxo-5,6-dehydrosuberyl-CoA. 3-Oxo-5,6-dehydrosuberyl-CoA semialdehyde + NADP+ + H2O <=> 3-Oxo-5,6-dehydrosuberyl-CoA + NADPH + H+ (R09820, EC 1.2.1.91). Catalysed by oxepin-CoA hydrolase / 3-oxo-5,6-dehydrosuberyl-CoA semialdehyde dehydrogenase: paaZ.
(6) 3-Oxo-5,6-dehydrosuberyl-CoA <=> 5-Carboxy-2-pentenoyl-CoA. 3-Oxo-5,6-dehydrosuberyl-CoA + CoA <=> 5-Carboxy-2-pentenoyl-CoA + Acetyl-CoA (R09839, EC 2.3.1.223). Catalysed by 2-(1,2-epoxy-1,2-dihydrophenyl)acetyl-CoA isomerase: GMA17_09425.
(7) 5-Carboxy-2-pentenoyl-CoA <=> (3S)-3-Hydroxyadipyl-CoA. Reaction R06942. No gene is listed for this step.
(8) (3S)-3-Hydroxyadipyl-CoA <=> 3-Oxoadipyl-CoA. (3S)-3-Hydroxyadipyl-CoA + NAD+ <=> 3-Oxoadipyl-CoA + NADH + H+ (R06941, EC 1.1.1.157). Catalysed by 3-hydroxybutyryl-CoA dehydrogenase: GMA17_02515, GMA17_09415.
(9) 3-Oxoadipyl-CoA <=> Succinyl-CoA. Succinyl-CoA + Acetyl-CoA <=> CoA + 3-Oxoadipyl-CoA (R00829, EC 2.3.1.16). Catalysed by acetyl-CoA acyltransferase: GMA17_07070.

## Reaction sequence 42 (genes listed for only part of it)
(1) L-Tryptophan <=> L-Formylkynurenine. L-Tryptophan + Oxygen <=> L-Formylkynurenine (R00678, EC 1.13.11.11). Catalysed by tryptophan 2,3-dioxygenase: GMA17_11895.
(2) L-Formylkynurenine <=> L-Kynurenine. Reaction R01959. No gene is listed for this step.
(3) L-Kynurenine <=> 3-Hydroxy-L-kynurenine. L-Kynurenine + Oxygen + NADPH + H+ <=> 3-Hydroxy-L-kynurenine + NADP+ + H2O (R01960, EC 1.14.13.9). Catalysed by kynurenine 3-monooxygenase: GMA17_09775.
(4) 3-Hydroxy-L-kynurenine <=> 3-Hydroxyanthranilate. 3-Hydroxy-L-kynurenine + H2O <=> 3-Hydroxyanthranilate + L-Alanine (R02668, EC 3.7.1.3). Catalysed by kynureninase: kynU (GMA17_09770).
(5) 3-Hydroxyanthranilate <=> 2-Amino-3-carboxymuconate semialdehyde. 3-Hydroxyanthranilate + Oxygen <=> 2-Amino-3-carboxymuconate semialdehyde (R02665, EC 1.13.11.6). Catalysed by 3-hydroxyanthranilate 3,4-dioxygenase: GMA17_09800.
(6) 2-Amino-3-carboxymuconate semialdehyde <=> Quinolinate. Quinolinate + H2O <=> 2-Amino-3-carboxymuconate semialdehyde (R04293). Non-enzymatic.
(7) Quinolinate <=> Nicotinate D-ribonucleotide. Reaction R03348 (nadC), as in step 3 of reaction sequence 13.
(8) Nicotinate D-ribonucleotide <=> Deamino-NAD+. Reaction R03005 (GMA17_12155), as in step 4 of reaction sequence 13.
(9) Deamino-NAD+ <=> NAD+. Reaction R00189 (nadE), as in step 5 of reaction sequence 13.

## Reaction sequence 43
(1) L-Glutamine <=> Carbamoyl phosphate. 2 ATP + L-Glutamine + HCO3- + H2O <=> 2 ADP + Orthophosphate + L-Glutamate + Carbamoyl phosphate (R00575, EC 6.3.5.5). Catalysed by carbamoyl-phosphate synthase large subunit: carB (GMA17_06940); carbamoyl-phosphate synthase small subunit: carA (GMA17_00850).
(2) Carbamoyl phosphate <=> N-Carbamoyl-L-aspartate. Carbamoyl phosphate + L-Aspartate <=> Orthophosphate + N-Carbamoyl-L-aspartate (R01397, EC 2.1.3.2). Catalysed by aspartate carbamoyltransferase catalytic subunit: GMA17_03510.
(3) N-Carbamoyl-L-aspartate <=> (S)-Dihydroorotate. (S)-Dihydroorotate + H2O <=> N-Carbamoyl-L-aspartate (R01993, EC 3.5.2.3). Catalysed by dihydroorotase: GMA17_05040, GMA17_11330.
(4) (S)-Dihydroorotate <=> Orotate. (S)-Dihydroorotate + Quinone <=> Orotate + Hydroquinone (R01868, EC 1.3.5.2). Catalysed by dihydroorotate dehydrogenase: GMA17_07825.
(5) Orotate + 5-Phospho-alpha-D-ribose 1-diphosphate <=> Orotidine 5'-phosphate. Orotidine 5'-phosphate + Diphosphate <=> Orotate + 5-Phospho-alpha-D-ribose 1-diphosphate (R01870, EC 2.4.2.10). Catalysed by orotate phosphoribosyltransferase: GMA17_09235.
(6) Orotidine 5'-phosphate <=> UMP. Orotidine 5'-phosphate <=> UMP + CO2 (R00965, EC 4.1.1.23). Catalysed by orotidine-5'-phosphate decarboxylase: pyrF (GMA17_01570).

## Reaction sequence 44 (genes listed for only part of it)
(1) L-Tryptophan <=> L-Formylkynurenine. Reaction R00678 (GMA17_11895), as in step 1 of reaction sequence 42.
(2) L-Formylkynurenine <=> L-Kynurenine. Reaction R01959. No gene is listed for this step.
(3) L-Kynurenine <=> 3-Hydroxy-L-kynurenine. Reaction R01960 (GMA17_09775), as in step 3 of reaction sequence 42.
(4) 3-Hydroxy-L-kynurenine <=> 3-Hydroxyanthranilate. Reaction R02668 (kynU), as in step 4 of reaction sequence 42.
(5) 3-Hydroxyanthranilate <=> 2-Amino-3-carboxymuconate semialdehyde. Reaction R02665 (GMA17_09800), as in step 5 of reaction sequence 42.
(6) 2-Amino-3-carboxymuconate semialdehyde <=> 2-Aminomuconate semialdehyde. 2-Amino-3-carboxymuconate semialdehyde <=> 2-Aminomuconate semialdehyde + CO2 (R04323, EC 4.1.1.45). Catalysed by aminocarboxymuconate-semialdehyde decarboxylase: GMA17_09805.
(7) 2-Aminomuconate semialdehyde <=> 2-Aminomuconate. 2-Aminomuconate semialdehyde + NAD+ + H2O <=> 2-Aminomuconate + H+ + NADH (R03889, EC 1.2.1.32). Catalysed by aminomuconate-semialdehyde/2-hydroxymuconate-6-semialdehyde dehydrogenase: GMA17_09785.

## Reaction sequence 45 (genes listed for only part of it)
(1) GTP <=> Formamidopyrimidine nucleoside triphosphate. Reaction R00428 (folE), as in step 1 of reaction sequence 33.
(2) Formamidopyrimidine nucleoside triphosphate <=> 2,5-Diaminopyrimidine nucleoside triphosphate. Reaction R05046 (folE), as in step 2 of reaction sequence 33.
(3) 2,5-Diaminopyrimidine nucleoside triphosphate <=> 2,5-Diamino-6-(5'-triphosphoryl-3',4'-trihydroxy-2'-oxopentyl)-amino-4-oxopyrimidine. Reaction R05048 (folE), as in step 3 of reaction sequence 33.
(4) 2,5-Diamino-6-(5'-triphosphoryl-3',4'-trihydroxy-2'-oxopentyl)-amino-4-oxopyrimidine <=> 7,8-Dihydroneopterin 3'-triphosphate. Reaction R04639 (folE), as in step 4 of reaction sequence 33.
(5) 7,8-Dihydroneopterin 3'-triphosphate <=> 6-Carboxy-5,6,7,8-tetrahydropterin. 7,8-Dihydroneopterin 3'-triphosphate + H2O <=> 6-Carboxy-5,6,7,8-tetrahydropterin + Acetaldehyde + Triphosphate (R09959, EC 4.1.2.50). Catalysed by 6-pyruvoyltetrahydropterin/6-carboxytetrahydropterin synthase: GMA17_08645, GMA17_13430.
(6) 6-Carboxy-5,6,7,8-tetrahydropterin <=> 7-Carboxy-7-carbaguanine. 6-Carboxy-5,6,7,8-tetrahydropterin <=> 7-Carboxy-7-carbaguanine + Ammonia (R10002, EC 4.3.99.3). Catalysed by 7-carboxy-7-deazaguanine synthase: GMA17_01240.
(7) 7-Carboxy-7-carbaguanine <=> 7-Cyano-7-carbaguanine. Reaction R09978. No gene is listed for this step.
(8) 7-Cyano-7-carbaguanine <=> 7-Aminomethyl-7-carbaguanine. Reaction R07605. No gene is listed for this step.

## Reaction sequence 46 (genes listed for only part of it)
(1) Phosphoenolpyruvate + D-Erythrose 4-phosphate <=> 2-Dehydro-3-deoxy-D-arabino-heptonate 7-phosphate. Reaction R01826. No gene is listed for this step.
(2) 2-Dehydro-3-deoxy-D-arabino-heptonate 7-phosphate <=> 3-Dehydroquinate. 2-Dehydro-3-deoxy-D-arabino-heptonate 7-phosphate <=> 3-Dehydroquinate + Orthophosphate (R03083, EC 4.2.3.4). Catalysed by 3-dehydroquinate synthase: aroB (GMA17_04275).
(3) 3-Dehydroquinate <=> 3-Dehydroshikimate. 3-Dehydroquinate <=> 3-Dehydroshikimate + H2O (R03084, EC 4.2.1.10). Catalysed by 3-dehydroquinate dehydratase II: aroQ (GMA17_03420).
(4) 3-Dehydroshikimate <=> Shikimate. Reaction R02413. No gene is listed for this step.
(5) Shikimate <=> Shikimate 3-phosphate. ATP + Shikimate <=> ADP + Shikimate 3-phosphate (R02412, EC 2.7.1.71). Catalysed by shikimate kinase: GMA17_02105.
(6) Shikimate 3-phosphate <=> 5-O-(1-Carboxyvinyl)-3-phosphoshikimate. Phosphoenolpyruvate + Shikimate 3-phosphate <=> Orthophosphate + 5-O-(1-Carboxyvinyl)-3-phosphoshikimate (R03460, EC 2.5.1.19). Catalysed by 3-phosphoshikimate 1-carboxyvinyltransferase: GMA17_00230.
(7) 5-O-(1-Carboxyvinyl)-3-phosphoshikimate <=> Chorismate. 5-O-(1-Carboxyvinyl)-3-phosphoshikimate <=> Chorismate + Orthophosphate (R01714, EC 4.2.3.5). Catalysed by chorismate synthase: aroC (GMA17_04120).

## Reaction sequence 47 (genes listed for only part of it)
(1) L-Aspartate <=> 4-Phospho-L-aspartate. Reaction R00480 (GMA17_14205, thrA), as in step 1 of reaction sequence 7.
(2) 4-Phospho-L-aspartate <=> L-Aspartate 4-semialdehyde. Reaction R02291 (GMA17_13340), as in step 2 of reaction sequence 7.
(3) L-Aspartate 4-semialdehyde <=> L-Homoserine. L-Homoserine + NAD+ <=> L-Aspartate 4-semialdehyde + NADH + H+ (R01773, EC 1.1.1.3). Catalysed by bifunctional aspartokinase / homoserine dehydrogenase 1: thrA. Alternatively: L-Homoserine + NADP+ <=> L-Aspartate 4-semialdehyde + NADPH + H+ (R01775, EC 1.1.1.3). Catalysed by bifunctional aspartokinase / homoserine dehydrogenase 1: thrA.
(4) L-Homoserine <=> O-Succinyl-L-homoserine. Reaction R01777. No gene is listed for this step.
(5) O-Succinyl-L-homoserine <=> L-Cystathionine. Reaction R03260. No gene is listed for this step.
(6) From the product of step 3: L-Homoserine <=> O-Phospho-L-homoserine. Reaction R01771. No gene is listed for this step.
(7) O-Phospho-L-homoserine <=> L-Cystathionine. Reaction R13363. No gene is listed for this step.
(8) L-Cystathionine <=> L-Homocysteine. L-Cystathionine + H2O <=> L-Homocysteine + Ammonia + Pyruvate (R01286, EC 4.4.1.13). Catalysed by cysteine-S-conjugate beta-lyase: GMA17_06195, GMA17_12125.
(9) L-Homocysteine <=> L-Methionine. Reaction R00946 or R04405. No gene is listed for this step.

## Reaction sequence 48 (genes listed for only part of it)
(1) UDP <=> dUDP. Reaction R02018 (GMA17_01555, GMA17_14510, GMA17_14505), as in step 7 of reaction sequence 8.
(2) dUDP <=> dUTP. Reaction R02331 (GMA17_07705), as in step 8 of reaction sequence 8.
(3) dUTP <=> dUMP. dUTP + H2O <=> dUMP + Diphosphate (R02100, EC 3.6.1.23). Catalysed by dUTP diphosphatase: GMA17_12620.
(4) dUMP <=> dTMP. dUMP + 5,10-Methylenetetrahydrofolate <=> Dihydrofolate + dTMP (R02101, EC 2.1.1.45). Catalysed by thymidylate synthase: GMA17_00060.
(5) dTMP <=> dTDP. Reaction R02094. No gene is listed for this step.
(6) dTDP <=> dTTP. ATP + dTDP <=> ADP + dTTP (R02093, EC 2.7.4.6). Catalysed by nucleoside-diphosphate kinase: GMA17_07705.

## Reaction sequence 49 (genes listed for only part of it)
(1) AMP <=> IMP. Reaction R00181. No gene is listed for this step.
(2) IMP <=> Inosine. IMP + H2O <=> Inosine + Orthophosphate (R01126, EC 3.1.3.5). Catalysed by 5'-nucleotidase: GMA17_02400; 5'/3'-nucleotidase: surE.
(3) From the substrate of step 1: AMP <=> Adenosine. AMP + H2O <=> Adenosine + Orthophosphate (R00183, EC 3.1.3.5). Catalysed by 5'-nucleotidase: GMA17_02400; 5'/3'-nucleotidase: surE.
(4) Adenosine <=> Inosine. Reaction R01560. No gene is listed for this step.
(5) Inosine <=> Hypoxanthine. Inosine + Orthophosphate <=> Hypoxanthine + alpha-D-Ribose 1-phosphate (R01863, EC 2.4.2.1). Catalysed by purine-nucleoside phosphorylase: GMA17_10640; purine-nucleoside phosphorylase: deoD.
(6) Hypoxanthine <=> Xanthine. Hypoxanthine + NAD+ + H2O <=> Xanthine + NADH + H+ (R01768, EC 1.17.1.4). Catalysed by xanthine dehydrogenase small subunit: GMA17_04640; xanthine dehydrogenase large subunit: GMA17_04645.
(7) Xanthine <=> Urate. Reaction R02103 (GMA17_04640, GMA17_04645), as in step 4 of reaction sequence 25.

## Reaction sequence 50 (genes listed for only part of it)
(1) L-Tyrosine <=> 3-(4-Hydroxyphenyl)pyruvate. L-Tyrosine + 2-Oxoglutarate <=> 3-(4-Hydroxyphenyl)pyruvate + L-Glutamate (R00734, EC 2.6.1.1, 2.6.1.9). Catalysed by aspartate aminotransferase: GMA17_00175, GMA17_09690, GMA17_09990; histidinol-phosphate aminotransferase: hisC.
(2) 3-(4-Hydroxyphenyl)pyruvate <=> Homogentisate. 3-(4-Hydroxyphenyl)pyruvate + Oxygen <=> Homogentisate + CO2 (R02521, EC 1.13.11.27). Catalysed by 4-hydroxyphenylpyruvate dioxygenase: hppD (GMA17_11905).
(3) Homogentisate <=> 4-Maleylacetoacetate. Homogentisate + Oxygen <=> 4-Maleylacetoacetate (R02519, EC 1.13.11.5). Catalysed by homogentisate 1,2-dioxygenase: GMA17_11910.
(4) 4-Maleylacetoacetate <=> 4-Fumarylacetoacetate. Reaction R03181. No gene is listed for this step.
(5) 4-Fumarylacetoacetate <=> Acetoacetate + Fumarate. Acetoacetate + Fumarate <=> 4-Fumarylacetoacetate + H2O (R01364, EC 3.7.1.2). Catalysed by fumarylacetoacetase: fahA (GMA17_02605).

## Reaction sequence 51 (genes listed for only part of it)
(1) L-Valine <=> 3-Methyl-2-oxobutanoic acid. Reaction R01214 (GMA17_01670, GMA17_06435, GMA17_10870), as in step 5 of reaction sequence 3.
(2) 3-Methyl-2-oxobutanoic acid <=> 2-Dehydropantoate. 5,10-Methylenetetrahydrofolate + 3-Methyl-2-oxobutanoic acid + H2O <=> Tetrahydrofolate + 2-Dehydropantoate (R01226, EC 2.1.2.11). Catalysed by 3-methyl-2-oxobutanoate hydroxymethyltransferase: panB (GMA17_05410).
(3) 2-Dehydropantoate <=> (R)-Pantoate. Reaction R02472. No gene is listed for this step.
(4) New starting compound: L-Aspartate <=> beta-Alanine. L-Aspartate <=> beta-Alanine + CO2 (R00489, EC 4.1.1.11). Catalysed by aspartate 1-decarboxylase: GMA17_11990.
(5) (R)-Pantoate + beta-Alanine <=> Pantothenate. ATP + (R)-Pantoate + beta-Alanine <=> AMP + Diphosphate + Pantothenate (R02473, EC 6.3.2.1). Catalysed by pantoate--beta-alanine ligase: GMA17_11995.

## Reaction sequence 52 (genes listed for only part of it)
(1) Acetyl-CoA <=> Acetoacetyl-CoA. 2 Acetyl-CoA <=> CoA + Acetoacetyl-CoA (R00238, EC 2.3.1.16, 2.3.1.9). Catalysed by acetyl-CoA C-acetyltransferase: GMA17_03885; acetyl-CoA acyltransferase: GMA17_07070.
(2) Acetoacetyl-CoA + Acetyl-CoA <=> (S)-3-Hydroxy-3-methylglutaryl-CoA. Reaction R01978. No gene is listed for this step.
(3) (S)-3-Hydroxy-3-methylglutaryl-CoA <=> (R)-Mevalonate. Reaction R02082. No gene is listed for this step.

The pathway described above: Metabolic pathways - Bizionia sp. M204
KEGG pathway bia01100
